Cardiolipin Biosynthesis CL(i-13:0/i-13:0/14:0/i-17:0) (SMP0495998)

Organism: Mus musculus
Category: Metabolite Pathway / Metabolic

Description:
Cardiolipin (CL) is an important component of the inner mitochondrial membrane where it constitutes about 20% of the total lipid composition. It is essential for the optimal function of numerous enzymes that are involved in mitochondrial energy metabolism (Wikipedia). Cardiolipin biosynthesis occurs mainly in the mitochondria, but there also exists an alternative synthesis route for CDP-diacylglycerol that takes place in the endoplasmic reticulum. This second route may supplement this pathway. All membrane-localized enzymes are coloured dark green in the image. First, dihydroxyacetone phosphate (or glycerone phosphate) from glycolysis is used by the cytosolic enzyme glycerol-3-phosphate dehydrogenase [NAD(+)] to synthesize sn-glycerol 3-phosphate. Second, the mitochondrial outer membrane enzyme glycerol-3-phosphate acyltransferase esterifies an acyl-group to the sn-1 position of sn-glycerol 3-phosphate to form 1-acyl-sn-glycerol 3-phosphate (lysophosphatidic acid or LPA). Third, the enzyme 1-acyl-sn-glycerol-3-phosphate acyltransferase converts LPA into phosphatidic acid (PA or 1,2-diacyl-sn-glycerol 3-phosphate) by esterifying an acyl-group to the sn-2 position of the glycerol backbone. PA is then transferred to the inner mitochondrial membrane to continue cardiolipin synthesis. Fourth, magnesium-dependent phosphatidate cytidylyltransferase catalyzes the conversion of PA into CDP-diacylglycerol. Fifth, CDP-diacylglycerol--glycerol-3-phosphate 3-phosphatidyltransferase synthesizes phosphatidylglycerophosphate (PGP). Sixth, phosphatidylglycerophosphatase and protein-tyrosine phosphatase dephosphorylates PGP to form phosphatidylglycerol (PG). Last, cardiolipin synthase catalyzes the synthesis of cardiolipin by transferring a phosphatidyl group from a second CDP-diacylglycerol to PG. It requires a divalent metal cation cofactor.

Reactions among these elements:
1. Dihydroxyacetone phosphate + NADH => Glycerol 3-phosphate + NAD; catalyst: Glycerol-3-phosphate dehydrogenase [NAD(+)], cytoplasmic (Gpd1)
2. Isotridecanoyl-CoA + Glycerol 3-phosphate => Coenzyme A + LysoPA(i-13:0/0:0); catalyst: Glycerol-3-phosphate acyltransferase
3. LysoPA(i-13:0/0:0) + Isotridecanoyl-CoA => PA(i-13:0/i-13:0) + Coenzyme A; catalyst: 1-Acyl-sn-glycerol-3-phosphate acyltransferase epsilon
4. Cytidine triphosphate + PA(i-13:0/i-13:0) => Pyrophosphate + CDP-DG(i-13:0/i-13:0); catalyst: Phosphatidate cytidylyltransferase 2
5. CDP-DG(i-13:0/i-13:0) + Glycerol 3-phosphate => PGP(i-13:0/i-13:0) + Cytidine monophosphate; catalyst: CDP-diacylglycerol--glycerol-3-phosphate 3-phosphatidyltransferase, mitochondrial

Proteins:
Glycerol-3-phosphate dehydrogenase [NAD(+)], cytoplasmic (Gpd1, P13707); Glycerol-3-phosphate dehydrogenase [NAD(+)], cytoplasmic (Gpd1, Q5DTS5); 1-Acyl-sn-glycerol-3-phosphate acyltransferase epsilon (Agpat5, Q9D1E8); 1-acyl-sn-glycerol-3-phosphate acyltransferase epsilon (Agpat5, Q8CGN6); Phosphatidate cytidylyltransferase 2 (Cds2, Q99L43); Phosphatidate cytidylyltransferase 2 (Cds2, Q6NSU1); CDP-diacylglycerol--glycerol-3-phosphate 3-phosphatidyltransferase, mitochondrial (Pgs1, Q8BHF7); CDP-diacylglycerol--glycerol-3-phosphate 3-phosphatidyltransferase, mitochondrial (Pgs1, Q8R4R7); Phosphatidylglycerophosphatase and protein-tyrosine phosphatase 1 (Ptpmt1, Q66GT5); Phosphatidylglycerophosphatase and protein-tyrosine phosphatase 1 (Ptpmt1, Q9D622); Glycerol-3-phosphate acyltransferase; Cardiolipin synthase

Genes in the diagram:
Gpam, Crls1

Metabolites:
CDP-DG(i-13:0/i-13:0); Coenzyme A; Cytidine monophosphate; Cytidine triphosphate; Dihydroxyacetone phosphate; Glycerol 3-phosphate; Hydrogen Ion; Isotridecanoyl-CoA; LysoPA(i-13:0/0:0); NAD; NADH; PA(i-13:0/i-13:0); PG(16:0/16:0); PGP(i-13:0/i-13:0); Phosphate; Pyrophosphate; Water

References:
PMID 3027100, PMID 3755721, PMID 3015943, PMID 1721057, PMID 16682971, PMID 16141072